# Metabolic pathways - Mycolicibacterium helvum (part 3 of 10)
KEGG pathway mhev01100
Organism: Mycolicibacterium helvum (Prokaryotes > Bacteria > Actinomycetota > Mycolicibacterium)
Projected from a reference pathway through KEGG orthologs, so not all of it need apply to this organism.

## Lycopene biosynthesis, geranylgeranyl-PP => lycopene (module M00097, complete in this genome)
1. Geranylgeranyl diphosphate <=> Prephytoene diphosphate. 2 Geranylgeranyl diphosphate <=> Diphosphate + Prephytoene diphosphate (R02065, EC 2.5.1.32). Catalysed by 15-cis-phytoene synthase: MHEL_00240, MHEL_34600.
2. Prephytoene diphosphate <=> 15-cis-Phytoene. Prephytoene diphosphate <=> Diphosphate + 15-cis-Phytoene (R04218, EC 2.5.1.32). Catalysed by 15-cis-phytoene synthase: MHEL_00240, MHEL_34600.
3. 15-cis-Phytoene <=> 15,9'-dicis-Phytofluene. Reaction R09653. No gene is listed for this step.
4. 15,9'-dicis-Phytofluene <=> 9,15,9'-tricis-zeta-Carotene. Reaction R09654. No gene is listed for this step.
5. 9,15,9'-tricis-zeta-Carotene <=> 9,9'-dicis-zeta-Carotene. Reaction R09655. No gene is listed for this step.
6. 9,9'-dicis-zeta-Carotene <=> 7,9,9'-tricis-Neurosporene. Reaction R09656. No gene is listed for this step.
7. 7,9,9'-tricis-Neurosporene <=> 7,9,7',9'-tetracis-Lycopene. Reaction R09658. No gene is listed for this step.
8. 7,9,7',9'-tetracis-Lycopene <=> Lycopene. Reaction R07512. No gene is listed for this step.
9. From the product of step 2: 15-cis-Phytoene <=> all-trans-Phytofluene. 15-cis-Phytoene + Acceptor <=> all-trans-Phytofluene + Reduced acceptor (R09692, EC 1.3.99.28, 1.3.99.29, 1.3.99.31). Catalysed by phytoene desaturase: MHEL_00250, MHEL_34610, MHEL_43640.
10. all-trans-Phytofluene <=> all-trans-zeta-Carotene. all-trans-Phytofluene + Acceptor <=> all-trans-zeta-Carotene + Reduced acceptor (R04787, EC 1.3.99.28, 1.3.99.29, 1.3.99.31). Catalysed by phytoene desaturase: MHEL_00250, MHEL_34610, MHEL_43640.
11. all-trans-zeta-Carotene <=> all-trans-Neurosporene. all-trans-zeta-Carotene + Reduced acceptor + Oxygen <=> all-trans-Neurosporene + 2 H2O + Acceptor (R04798, EC 1.3.99.26, 1.3.99.28, 1.3.99.31). Catalysed by phytoene desaturase: MHEL_00250, MHEL_34610, MHEL_43640.
12. all-trans-Neurosporene <=> Lycopene. all-trans-Neurosporene + Reduced acceptor + Oxygen <=> Lycopene + Acceptor + 2 H2O (R04800, EC 1.3.99.26, 1.3.99.31). Catalysed by phytoene desaturase: MHEL_00250, MHEL_34610, MHEL_43640.

## Adenine ribonucleotide degradation, AMP => Urate (module M00958, complete in this genome)
1. AMP <=> IMP. Reaction R00181. No gene is listed for this step.
2. IMP <=> Inosine. IMP + H2O <=> Inosine + Orthophosphate (R01126, EC 3.1.3.5). Catalysed by 5'-nucleotidase: MHEL_43330.
3. From the substrate of step 1: AMP <=> Adenosine. AMP + H2O <=> Adenosine + Orthophosphate (R00183, EC 3.1.3.5). Catalysed by 5'-nucleotidase: MHEL_43330.
4. Adenosine <=> Inosine. Adenosine + H2O <=> Inosine + Ammonia (R01560, EC 3.5.4.4). Catalysed by adenosine deaminase: add (MHEL_35410); purine-nucleoside/S-methyl-5'-thioadenosine phosphorylase / adenosine deaminase: MHEL_58340.
5. Inosine <=> Hypoxanthine. Inosine + Orthophosphate <=> Hypoxanthine + alpha-D-Ribose 1-phosphate (R01863, EC 2.4.2.1). Catalysed by purine-nucleoside phosphorylase: punA (MHEL_35530); purine-nucleoside/S-methyl-5'-thioadenosine phosphorylase / adenosine deaminase: MHEL_58340.
6. Hypoxanthine <=> Xanthine. Hypoxanthine + NAD+ + H2O <=> Xanthine + NADH + H+ (R01768, EC 1.17.1.4). Catalysed by xanthine dehydrogenase YagR molybdenum-binding subunit: MHEL_55380; xanthine dehydrogenase YagS FAD-binding subunit: MHEL_55360; xanthine dehydrogenase YagT iron-sulfur-binding subunit: MHEL_55370.
7. Xanthine <=> Urate. Xanthine + NAD+ + H2O <=> Urate + NADH + H+ (R02103, EC 1.17.1.4). Catalysed by xanthine dehydrogenase YagR molybdenum-binding subunit: MHEL_55380; xanthine dehydrogenase YagS FAD-binding subunit: MHEL_55360; xanthine dehydrogenase YagT iron-sulfur-binding subunit: MHEL_55370.

## Ornithine-ammonia cycle (module M00978, complete in this genome)
1. Ammonia <=> L-Glutamine. ATP + L-Glutamate + Ammonia <=> ADP + Orthophosphate + L-Glutamine (R00253, EC 6.3.1.2). Catalysed by glutamine synthetase: glnA4 (MHEL_00460), glnN (MHEL_02500), glnT (MHEL_25970), MHEL_36550, glnA4-1 (MHEL_37470), MHEL_37600, MHEL_42580, MHEL_44310, glnA3 (MHEL_52800), MHEL_57270, MHEL_57280, glnA_1 (MHEL_59230), glnA_2 (MHEL_59300).
2. L-Glutamine <=> Carbamoyl phosphate. 2 ATP + L-Glutamine + HCO3- + H2O <=> 2 ADP + Orthophosphate + L-Glutamate + Carbamoyl phosphate (R00575, EC 6.3.5.5). Catalysed by carbamoyl-phosphate synthase large subunit: carB (MHEL_47860); carbamoyl-phosphate synthase small subunit: carA (MHEL_47850).
3. Carbamoyl phosphate <=> L-Citrulline. Carbamoyl phosphate + L-Ornithine <=> Orthophosphate + L-Citrulline (R01398, EC 2.1.3.3). Catalysed by ornithine carbamoyltransferase: argF_1 (MHEL_40750), argF_2 (MHEL_55230).
4. L-Citrulline <=> N-(L-Arginino)succinate. ATP + L-Citrulline + L-Aspartate <=> AMP + Diphosphate + N-(L-Arginino)succinate (R01954, EC 6.3.4.5). Catalysed by argininosuccinate synthase: argG (MHEL_55210).
5. N-(L-Arginino)succinate <=> L-Arginine. N-(L-Arginino)succinate <=> Fumarate + L-Arginine (R01086, EC 4.3.2.1). Catalysed by argininosuccinate lyase: argH (MHEL_55200).
6. L-Arginine <=> CO2 + Ammonia. L-Arginine + 2 H2O <=> L-Ornithine + CO2 + 2 Ammonia (R13308, EC 3.5.3.27). Catalysed by arginine dihydrolase: MHEL_11960.

## Mycolic acid biosynthesis, meromycolic acid + alpha-carboxyacyl-CoA + trehalose => TMM => TDM/mAGP/GMM (module M00887, complete in this genome)
1. Very-long-chain acyl-CoA <=> Very-long-chain alpha-carboxyacyl-CoA. ATP + Very-long-chain acyl-CoA + HCO3- <=> ADP + Orthophosphate + Very-long-chain alpha-carboxyacyl-CoA (R13256, EC 6.4.1.-). Catalysed by acetyl-CoA/propionyl-CoA/long-chain acyl-CoA carboxylase, biotin carboxylase, biotin carboxyl carrier protein: MHEL_35860; long-chain acyl-CoA carboxylase carboxyl transferase subunit: accD4 (MHEL_24480); propionyl-CoA/long-chain acyl-CoA carboxylase carboxyl transferase subunit: MHEL_35920; acyl-CoA carboxylase epsilon subunit: MHEL_35910.
2. New starting compound: Meromycolic acid <=> Meromycoloyl-[acp Pks13]. ATP + Meromycolic acid + Acyl-carrier protein <=> AMP + Diphosphate + Meromycoloyl-[acp Pks13] (R13274, EC 6.2.1.-). Catalysed by fatty acyl-AMP ligase FadD32: MHEL_24460.
3. Meromycoloyl-[acp Pks13] + Very-long-chain alpha-carboxyacyl-CoA + alpha,alpha-Trehalose <=> Trehalose mycolic-beta-ketoester. Meromycoloyl-[acp] + Very-long-chain alpha-carboxyacyl-CoA + alpha,alpha-Trehalose <=> Trehalose mycolic-beta-ketoester + CoA + CO2 + Acyl-carrier protein (R13275). Catalysed by polyketide synthase 13: MHEL_24470.
4. Trehalose mycolic-beta-ketoester <=> Trehalose monomycolate. Trehalose monomycolate + NADP+ <=> Trehalose mycolic-beta-ketoester + NADPH + H+ (R13276). Catalysed by mycolic acid reductase: MHEL_04170.
5. Trehalose monomycolate <=> Trehalose dimycolate. 2 Trehalose monomycolate <=> alpha,alpha-Trehalose + Trehalose dimycolate (R13277, EC 2.3.1.122). Catalysed by diacylglycerol O-acyltransferase / trehalose O-mycolyltransferase / mycolyltransferase Ag85: MHEL_23520, MHEL_24410, fbpB_1 (MHEL_24420), fbpB_2 (MHEL_39130), MHEL_52960.
6. From the product of step 4: Trehalose monomycolate <=> mAGP. Trehalose monomycolate + AGP <=> alpha,alpha-Trehalose + mAGP (R13278, EC 2.3.1.-). Catalysed by diacylglycerol O-acyltransferase / trehalose O-mycolyltransferase / mycolyltransferase Ag85: MHEL_23520, MHEL_24410, fbpB_1, fbpB_2, MHEL_52960.
7. From the product of step 4: Trehalose monomycolate + D-Glucose <=> Glucose monomycolate. Trehalose monomycolate + D-Glucose <=> alpha,alpha-Trehalose + Glucose monomycolate (R13280, EC 2.3.1.-). Catalysed by diacylglycerol O-acyltransferase / trehalose O-mycolyltransferase / mycolyltransferase Ag85: MHEL_23520, MHEL_24410, fbpB_1, fbpB_2, MHEL_52960.

## Ornithine biosynthesis, glutamate => ornithine (module M00028, complete in this genome)
1. L-Glutamate <=> N-Acetyl-L-glutamate. Acetyl-CoA + L-Glutamate <=> CoA + N-Acetyl-L-glutamate (R00259, EC 2.3.1.1). Catalysed by amino-acid N-acetyltransferase: MHEL_45240; glutamate N-acetyltransferase / amino-acid N-acetyltransferase: argJ (MHEL_55260); N-acetylglutamate synthase: MHEL_15580.
2. N-Acetyl-L-glutamate <=> N-Acetyl-L-glutamate 5-phosphate. ATP + N-Acetyl-L-glutamate <=> ADP + N-Acetyl-L-glutamate 5-phosphate (R02649, EC 2.7.2.8). Catalysed by acetylglutamate kinase: argB (MHEL_55250).
3. N-Acetyl-L-glutamate 5-phosphate <=> N-Acetyl-L-glutamate 5-semialdehyde. N-Acetyl-L-glutamate 5-semialdehyde + Orthophosphate + NADP+ <=> N-Acetyl-L-glutamate 5-phosphate + NADPH + H+ (R03443, EC 1.2.1.38). Catalysed by N-acetyl-gamma-glutamyl-phosphate reductase: argC (MHEL_55270).
4. N-Acetyl-L-glutamate 5-semialdehyde <=> N-Acetylornithine. N-Acetylornithine + 2-Oxoglutarate <=> N-Acetyl-L-glutamate 5-semialdehyde + L-Glutamate (R02283, EC 2.6.1.11). Catalysed by acetylornithine/N-succinyldiaminopimelate aminotransferase: argD_2.
5. N-Acetylornithine <=> L-Ornithine. N-Acetylornithine + L-Glutamate <=> L-Ornithine + N-Acetyl-L-glutamate (R02282, EC 2.3.1.35). Catalysed by glutamate N-acetyltransferase / amino-acid N-acetyltransferase: argJ.

## Guanine ribonucleotide biosynthesis, IMP => GDP,GTP (module M00050, complete in this genome)
1. IMP <=> Xanthosine 5'-phosphate. IMP + NAD+ + H2O <=> Xanthosine 5'-phosphate + NADH + H+ (R01130, EC 1.1.1.205). Catalysed by IMP dehydrogenase: guaB (MHEL_34530), MHEL_34540.
2. Xanthosine 5'-phosphate <=> GMP. ATP + Xanthosine 5'-phosphate + Ammonia <=> AMP + Diphosphate + GMP (R01230, EC 6.3.5.2). Catalysed by GMP synthase (glutamine-hydrolysing): guaA (MHEL_34690). Alternatively: ATP + Xanthosine 5'-phosphate + L-Glutamine + H2O <=> AMP + Diphosphate + GMP + L-Glutamate (R01231, EC 6.3.5.2). Catalysed by GMP synthase (glutamine-hydrolysing): guaA.
3. GMP <=> GDP. ATP + GMP <=> ADP + GDP (R00332, EC 2.7.4.8). Catalysed by guanylate kinase: gmk (MHEL_47910).
4. GDP <=> GTP. ATP + GDP <=> ADP + GTP (R00330, EC 2.7.4.6). Catalysed by nucleoside-diphosphate kinase: ndk.

## Pyrimidine ribonucleotide biosynthesis, UMP => UDP/UTP,CDP/CTP (module M00052, complete in this genome)
1. UMP <=> UDP. ATP + UMP <=> ADP + UDP (R00158, EC 2.7.4.22). Catalysed by uridylate kinase: pyrH (MHEL_44030).
2. UDP <=> UTP. ATP + UDP <=> ADP + UTP (R00156, EC 2.7.4.6). Catalysed by nucleoside-diphosphate kinase: ndk.
3. UTP <=> CTP. ATP + UTP + Ammonia <=> ADP + Orthophosphate + CTP (R00571, EC 6.3.4.2). Catalysed by CTP synthase: pyrG (MHEL_54970). Alternatively: ATP + UTP + L-Glutamine + H2O <=> ADP + Orthophosphate + CTP + L-Glutamate (R00573, EC 6.3.4.2). Catalysed by CTP synthase: pyrG.
4. CTP <=> CDP. ATP + CDP <=> ADP + CTP (R00570, EC 2.7.4.6). Catalysed by nucleoside-diphosphate kinase: ndk.

## NAD biosynthesis, aspartate => quinolinate => NAD (module M00115, complete in this genome)
1. L-Aspartate <=> Iminoaspartate. L-Aspartate + Oxygen <=> Iminoaspartate + Hydrogen peroxide (R00481, EC 1.4.3.16). Catalysed by L-aspartate oxidase: nadB (MHEL_56530).
2. Iminoaspartate <=> Quinolinate. Quinolinate + 2 H2O + Orthophosphate <=> Iminoaspartate + Glycerone phosphate (R04292, EC 2.5.1.72). Catalysed by quinolinate synthase: nadA (MHEL_56540).
3. Quinolinate <=> Nicotinate D-ribonucleotide. Nicotinate D-ribonucleotide + Diphosphate + CO2 <=> Quinolinate + 5-Phospho-alpha-D-ribose 1-diphosphate (R03348, EC 2.4.2.19). Catalysed by nicotinate-nucleotide pyrophosphorylase (carboxylating): nadC (MHEL_56520).
4. Nicotinate D-ribonucleotide <=> Deamino-NAD+. ATP + Nicotinate D-ribonucleotide <=> Diphosphate + Deamino-NAD+ (R03005, EC 2.7.7.18). Catalysed by nicotinate-nucleotide adenylyltransferase: nadD (MHEL_01800).
5. Deamino-NAD+ <=> NAD+. ATP + Deamino-NAD+ + L-Glutamine + H2O <=> AMP + Diphosphate + NAD+ + L-Glutamate (R00257, EC 6.3.5.1). Catalysed by NAD+ synthase (glutamine-hydrolysing): nadE (MHEL_01980).

## Pantothenate biosynthesis, valine/L-aspartate => pantothenate (module M00119, complete in this genome)
1. L-Valine <=> 3-Methyl-2-oxobutanoic acid. Reaction R01214 (MHEL_04880, ilvE), as in step 5 of module M00019.
2. 3-Methyl-2-oxobutanoic acid <=> 2-Dehydropantoate. 5,10-Methylenetetrahydrofolate + 3-Methyl-2-oxobutanoic acid + H2O <=> Tetrahydrofolate + 2-Dehydropantoate (R01226, EC 2.1.2.11). Catalysed by 3-methyl-2-oxobutanoate hydroxymethyltransferase: panB (MHEL_59340).
3. 2-Dehydropantoate <=> (R)-Pantoate. (R)-Pantoate + NADP+ <=> 2-Dehydropantoate + NADPH + H+ (R02472, EC 1.1.1.169). Catalysed by 2-dehydropantoate 2-reductase: MHEL_47010.
4. New starting compound: L-Aspartate <=> beta-Alanine. L-Aspartate <=> beta-Alanine + CO2 (R00489, EC 4.1.1.11, 4.1.1.15). Catalysed by aspartate 1-decarboxylase: panD (MHEL_27260); glutamate decarboxylase: MHEL_34170.
5. (R)-Pantoate + beta-Alanine <=> Pantothenate. ATP + (R)-Pantoate + beta-Alanine <=> AMP + Diphosphate + Pantothenate (R02473, EC 6.3.2.1). Catalysed by pantoate--beta-alanine ligase: panC (MHEL_27250).

## Coenzyme A biosynthesis, pantothenate => CoA (module M00120, complete in this genome)
1. Pantothenate <=> D-4'-Phosphopantothenate. ATP + Pantothenate <=> ADP + D-4'-Phosphopantothenate (R03018, EC 2.7.1.33). Catalysed by type I pantothenate kinase: coaA (MHEL_10250); type III pantothenate kinase: coaX (MHEL_27270).
2. D-4'-Phosphopantothenate <=> (R)-4'-Phosphopantothenoyl-L-cysteine. CTP + D-4'-Phosphopantothenate + L-Cysteine <=> CMP + Diphosphate + (R)-4'-Phosphopantothenoyl-L-cysteine (R04231, EC 6.3.2.5). Catalysed by phosphopantothenoylcysteine decarboxylase / phosphopantothenate---cysteine ligase: coaBC (MHEL_47930).
3. (R)-4'-Phosphopantothenoyl-L-cysteine <=> Pantetheine 4'-phosphate. (R)-4'-Phosphopantothenoyl-L-cysteine <=> Pantetheine 4'-phosphate + CO2 (R03269, EC 4.1.1.36). Catalysed by phosphopantothenoylcysteine decarboxylase / phosphopantothenate---cysteine ligase: coaBC.
4. Pantetheine 4'-phosphate <=> Dephospho-CoA. ATP + Pantetheine 4'-phosphate <=> Diphosphate + Dephospho-CoA (R03035, EC 2.7.7.3). Catalysed by pantetheine-phosphate adenylyltransferase: coaD (MHEL_42890).
5. Dephospho-CoA <=> CoA. ATP + Dephospho-CoA <=> ADP + CoA (R00130, EC 2.7.1.24). Catalysed by dephospho-CoA kinase: coaE (MHEL_55760).

## Biotin biosynthesis, pimeloyl-ACP/CoA => biotin (module M00123, complete in this genome)
1. Pimeloyl-[acyl-carrier protein] <=> 8-Amino-7-oxononanoate. Pimeloyl-[acyl-carrier protein] + L-Alanine <=> 8-Amino-7-oxononanoate + Acyl-carrier protein + CO2 (R10124, EC 2.3.1.47). Catalysed by 8-amino-7-oxononanoate synthase: bioF (MHEL_56640).
2. New starting compound: Pimeloyl-CoA <=> 8-Amino-7-oxononanoate. Pimeloyl-CoA + L-Alanine <=> 8-Amino-7-oxononanoate + CoA + CO2 (R03210, EC 2.3.1.47). Catalysed by 8-amino-7-oxononanoate synthase: bioF.
3. 8-Amino-7-oxononanoate <=> 7,8-Diaminononanoate. S-Adenosyl-L-methionine + 8-Amino-7-oxononanoate <=> S-Adenosyl-4-methylthio-2-oxobutanoate + 7,8-Diaminononanoate (R03231, EC 2.6.1.62). Catalysed by adenosylmethionine---8-amino-7-oxononanoate aminotransferase: bioA (MHEL_56650).
4. 7,8-Diaminononanoate <=> Dethiobiotin. ATP + 7,8-Diaminononanoate + CO2 <=> ADP + Orthophosphate + Dethiobiotin (R03182, EC 6.3.3.3). Catalysed by dethiobiotin synthetase: bioD (MHEL_56630).
5. Dethiobiotin <=> Biotin. Dethiobiotin + Sulfur donor + 2 S-Adenosyl-L-methionine + 2 e- + 2 H+ <=> Biotin + 2 L-Methionine + 2 5'-Deoxyadenosine (R01078, EC 2.8.1.6). Catalysed by biotin synthase: bioB (MHEL_56590).

## Assimilatory sulfate reduction, sulfate => H2S (module M00176, complete in this genome)
1. Sulfate <=> Adenylyl sulfate. ATP + Sulfate <=> Diphosphate + Adenylyl sulfate (R00529, EC 2.7.7.4). Catalysed by bifunctional enzyme CysN/CysC: cysNC (MHEL_07330), MHEL_17670; sulfate adenylyltransferase subunit 2: cysD (MHEL_07340), MHEL_17660.
2. Adenylyl sulfate <=> 3'-Phosphoadenylyl sulfate. ATP + Adenylyl sulfate <=> ADP + 3'-Phosphoadenylyl sulfate (R00509, EC 2.7.1.25). Catalysed by bifunctional enzyme CysN/CysC: cysNC, MHEL_17670.
3. 3'-Phosphoadenylyl sulfate <=> Sulfite. Thioredoxin + 3'-Phosphoadenylyl sulfate <=> Thioredoxin disulfide + Sulfite + Adenosine 3',5'-bisphosphate (R02021, EC 1.8.4.8). Catalysed by phosphoadenosine phosphosulfate reductase: cysH (MHEL_01130).
4. Sulfite <=> Hydrogen sulfide. Hydrogen sulfide + 3 NADP+ + 3 H2O <=> Sulfite + 3 NADPH + 3 H+ (R00858, EC 1.8.1.2). Catalysed by sulfite reductase (NADPH) flavoprotein alpha-component: MHEL_43140, MHEL_56770. Alternatively: Hydrogen sulfide + 6 Oxidized ferredoxin + 3 H2O <=> Sulfite + 6 Reduced ferredoxin + 6 H+ (R00859, EC 1.8.7.1). Catalysed by sulfite reductase (ferredoxin): MHEL_01120.

## Fatty acid biosynthesis, initiation (module M00082, complete in this genome)
1. Acetyl-CoA <=> Malonyl-CoA. ATP + Acetyl-CoA + HCO3- <=> ADP + Orthophosphate + Malonyl-CoA (R00742, EC 6.4.1.2). Catalysed by acetyl-CoA carboxylase biotin carboxyl carrier protein: MHEL_36820; acetyl-CoA/propionyl-CoA/long-chain acyl-CoA carboxylase, biotin carboxylase, biotin carboxyl carrier protein: MHEL_35860; acetyl-CoA/propionyl-CoA carboxylase carboxyl transferase subunit: accD6 (MHEL_60270).
2. Malonyl-CoA <=> Malonyl-[acyl-carrier protein]. Malonyl-CoA + Acyl-carrier protein <=> CoA + Malonyl-[acyl-carrier protein] (R01626, EC 2.3.1.39, 2.3.1.-). Catalysed by [acyl-carrier-protein] S-malonyltransferase: fabD2 (MHEL_12400), fabD (MHEL_60230); fatty acid synthase, bacteria type: MHEL_04440.
3. From the substrate of step 1: Acetyl-CoA <=> Acetyl-[acyl-carrier protein]. Acetyl-CoA + Acyl-carrier protein <=> CoA + Acetyl-[acyl-carrier protein] (R01624, EC 2.3.1.-). Catalysed by fatty acid synthase, bacteria type: MHEL_04440.
4. Acetyl-[acyl-carrier protein] + Malonyl-[acyl-carrier protein] <=> Acetoacetyl-[acp]. Reaction R04355 (MHEL_04440), as in step 1 of module M00083.
  Alternative to steps 3-4: Acetyl-CoA + Malonyl-[acyl-carrier protein] <=> Acetoacetyl-[acp]. Acetyl-CoA + Malonyl-[acyl-carrier protein] <=> Acetoacetyl-[acp] + CoA + CO2 (R10707, EC 2.3.1.180). Catalysed by 3-oxoacyl-[acyl-carrier-protein] synthase III: MHEL_11370, MHEL_13410, MHEL_13420, MHEL_38660.

## Ergothioneine biosynthesis, bacteria, histidine => ergothioneine (module M01062, complete in this genome)
1. L-Glutamate + L-Cysteine <=> gamma-L-Glutamyl-L-cysteine. ATP + L-Glutamate + L-Cysteine <=> ADP + Orthophosphate + gamma-L-Glutamyl-L-cysteine (R00894, EC 6.3.2.2). Catalysed by glutamate---cysteine ligase: egtA (MHEL_26080); glutamate---cysteine ligase / carboxylate-amine ligase: MHEL_15530, MHEL_31320.
2. New starting compound: L-Histidine <=> Hercynine. L-Histidine + 3 S-Adenosyl-L-methionine + H+ <=> Hercynine + 3 S-Adenosyl-L-homocysteine (R01169, EC 2.1.1.44). Catalysed by L-histidine Nalpha-methyltransferase: egtD (MHEL_26110).
3. gamma-L-Glutamyl-L-cysteine + Hercynine <=> gamma-L-Glutamyl-S-(hercyn-2-yl)-L-cysteine S-oxide. Hercynine + gamma-L-Glutamyl-L-cysteine + Oxygen <=> gamma-L-Glutamyl-S-(hercyn-2-yl)-L-cysteine S-oxide + H2O (R11013, EC 1.14.99.50). Catalysed by gamma-glutamyl hercynylcysteine S-oxide synthase: egtB (MHEL_26090).
4. gamma-L-Glutamyl-S-(hercyn-2-yl)-L-cysteine S-oxide <=> S-(Hercyn-2-yl)-L-cysteine S-oxide. gamma-L-Glutamyl-S-(hercyn-2-yl)-L-cysteine S-oxide + H2O <=> S-(Hercyn-2-yl)-L-cysteine S-oxide + L-Glutamate (R11021, EC 3.5.1.118). Catalysed by gamma-glutamyl hercynylcysteine S-oxide hydrolase: egtC (MHEL_26100).
5. S-(Hercyn-2-yl)-L-cysteine S-oxide <=> Ergothioneine. S-(Hercyn-2-yl)-L-cysteine S-oxide + Reduced acceptor <=> Ergothioneine + Pyruvate + Ammonia + Acceptor (R11023, EC 4.4.1.36). Catalysed by hercynylcysteine S-oxide lyase: egtE (MHEL_26120).

## Galactofuranan biosynthesis, decaprenyl phosphate + UDP-GlcNAc (+ dTDP-Rha/UDP-Galf) => GL-5 (module M00888, complete in this genome)
1. Decaprenol phosphate + UDP-N-acetyl-D-glucosamine <=> GlcNAc-pyrophosphoryldecaprenol. UDP-N-acetyl-D-glucosamine + Decaprenol phosphate <=> UMP + GlcNAc-pyrophosphoryldecaprenol (R12075, EC 2.7.8.35). Catalysed by UDP-GlcNAc:undecaprenyl-phosphate/decaprenyl-phosphate GlcNAc-1-phosphate transferase: wecA (MHEL_06520).
2. GlcNAc-pyrophosphoryldecaprenol + dTDP-L-rhamnose <=> Rhamnosyl-N-acetyl-glucosaminyl-decaprenyl diphosphate. dTDP-L-rhamnose + GlcNAc-pyrophosphoryldecaprenol <=> dTDP + Rhamnosyl-N-acetyl-glucosaminyl-decaprenyl diphosphate (R12077, EC 2.4.1.289). Catalysed by N-acetylglucosaminyl-diphospho-decaprenol L-rhamnosyltransferase: wbbL (MHEL_36200).
3. Rhamnosyl-N-acetyl-glucosaminyl-decaprenyl diphosphate + UDP-alpha-D-galactofuranose <=> Glycolipid 3. UDP-alpha-D-galactofuranose + Rhamnosyl-N-acetyl-glucosaminyl-decaprenyl diphosphate <=> UDP + Glycolipid 3 (R12078, EC 2.4.1.287). Catalysed by rhamnopyranosyl-N-acetylglucosaminyl-diphospho-decaprenol beta-1,3/1,4-galactofuranosyltransferase: glfT1 (MHEL_24820).
4. Glycolipid 3 <=> Glycolipid 4. UDP-alpha-D-galactofuranose + Glycolipid 3 <=> UDP + Glycolipid 4 (R12079, EC 2.4.1.287). Catalysed by rhamnopyranosyl-N-acetylglucosaminyl-diphospho-decaprenol beta-1,3/1,4-galactofuranosyltransferase: glfT1.
5. Glycolipid 4 <=> Glycolipid 5. UDP-alpha-D-galactofuranose + Glycolipid 4 <=> UDP + Glycolipid 5 (R12080, EC 2.4.1.288). Catalysed by galactofuranosylgalactofuranosylrhamnosyl-N-acetylglucosaminyl-diphospho-decaprenol beta-1,5/1,6-galactofuranosyltransferase: glfT2 (MHEL_24370).

## GABA (gamma-Aminobutyrate) shunt (module M00027, complete in this genome)
1. L-Glutamate <=> 4-Aminobutanoate. L-Glutamate <=> 4-Aminobutanoate + CO2 (R00261, EC 4.1.1.15). Catalysed by glutamate decarboxylase: MHEL_34170.
2. 4-Aminobutanoate <=> Succinate semialdehyde. 4-Aminobutanoate + 2-Oxoglutarate <=> Succinate semialdehyde + L-Glutamate (R01648, EC 2.6.1.19). Catalysed by 4-aminobutyrate aminotransferase / (S)-3-amino-2-methylpropionate transaminase / 5-aminovalerate transaminase: gabT_1 (MHEL_36630), gabT_2 (MHEL_46770).
3. Succinate semialdehyde <=> Succinate. Succinate semialdehyde + NAD+ + H2O <=> Succinate + NADH + H+ (R00713, EC 1.2.1.16). Catalysed by succinate-semialdehyde dehydrogenase / glutarate-semialdehyde dehydrogenase: MHEL_18220, MHEL_31930. Alternatively: Succinate semialdehyde + NADP+ + H2O <=> Succinate + NADPH + H+ (R00714, EC 1.2.1.16, 1.2.1.79). Catalysed by succinate-semialdehyde dehydrogenase / glutarate-semialdehyde dehydrogenase: MHEL_18220, MHEL_31930.

## Adenine ribonucleotide biosynthesis, IMP => ADP,ATP (module M00049, complete in this genome)
1. IMP <=> N6-(1,2-Dicarboxyethyl)-AMP. GTP + IMP + L-Aspartate <=> GDP + Orthophosphate + N6-(1,2-Dicarboxyethyl)-AMP (R01135, EC 6.3.4.4). Catalysed by adenylosuccinate synthase: purA (MHEL_16340).
2. N6-(1,2-Dicarboxyethyl)-AMP <=> AMP. N6-(1,2-Dicarboxyethyl)-AMP <=> Fumarate + AMP (R01083, EC 4.3.2.2). Catalysed by adenylosuccinate lyase: purB.
3. AMP <=> ADP. ATP + AMP <=> 2 ADP (R00127, EC 2.7.4.3). Catalysed by adenylate kinase: adk (MHEL_11430).
4. ADP <=> ATP. ATP + NDP <=> ADP + Nucleoside triphosphate (R00331, EC 2.7.4.6). Catalysed by nucleoside-diphosphate kinase: ndk.

## UDP-Glc biosynthesis, Glc => UDP-Glc (module M00549, complete in this genome)
1. alpha-D-Glucose <=> alpha-D-Glucose 6-phosphate. Reaction R01786 (MHEL_12390), as in step 1 of module M00001. Alternatively: Reaction R02189 (MHEL_45720), as in step 1 of module M00001.
2. alpha-D-Glucose 6-phosphate <=> D-Glucose 1-phosphate. D-Glucose 1-phosphate <=> alpha-D-Glucose 6-phosphate (R00959, EC 5.4.2.2). Catalysed by phosphoglucomutase: pgm (MHEL_40220).
3. D-Glucose 1-phosphate <=> UDP-glucose. UTP + D-Glucose 1-phosphate <=> Diphosphate + UDP-glucose (R00289, EC 2.7.7.9). Catalysed by UTP--glucose-1-phosphate uridylyltransferase: MHEL_01970, galU (MHEL_32560).

## Glycine cleavage system (module M00621, complete in this genome)
1. Glycine + Lipoylprotein <=> [Protein]-S8-aminomethyldihydrolipoyllysine + CO2 (R03425, EC 1.4.4.2). Catalysed by glycine cleavage system P protein (glycine dehydrogenase): gcvP_1 (MHEL_37880), gcvP_2 (MHEL_53430).
2. [Protein]-S8-aminomethyldihydrolipoyllysine + Tetrahydrofolate <=> Dihydrolipoylprotein + 5,10-Methylenetetrahydrofolate + Ammonia (R04125, EC 2.1.2.10). Catalysed by glycine cleavage system T protein (aminomethyltransferase): gcvT_1 (MHEL_37890), gcvT_2 (MHEL_58960).
3. Dihydrolipoylprotein <=> Lipoylprotein. Dihydrolipoylprotein + NAD+ <=> Lipoylprotein + NADH + H+ (R03815, EC 1.8.1.4). Catalysed by dihydrolipoyl dehydrogenase: lpdA, pdhD.
4. From the substrate of step 2: Glycine + Tetrahydrofolate <=> Ammonia + 5,10-Methylenetetrahydrofolate. Glycine + Tetrahydrofolate + NAD+ <=> 5,10-Methylenetetrahydrofolate + Ammonia + CO2 + NADH + H+ (R01221, EC 1.4.1.27). Catalysed by glycine cleavage system P protein (glycine dehydrogenase): gcvP_1, gcvP_2; dihydrolipoyl dehydrogenase: lpdA, pdhD; glycine cleavage system T protein (aminomethyltransferase): gcvT_1, gcvT_2; glycine cleavage system H protein: gcvH_1 (MHEL_37900), gcvH_2 (MHEL_53480).

## Leucine biosynthesis, 2-oxoisovalerate => 2-oxoisocaproate (module M00432, complete in this genome)
1. 3-Methyl-2-oxobutanoic acid + Acetyl-CoA <=> alpha-Isopropylmalate. alpha-Isopropylmalate + CoA <=> Acetyl-CoA + 3-Methyl-2-oxobutanoic acid + H2O (R01213, EC 2.3.3.13). Catalysed by 2-isopropylmalate synthase: leuA_1 (MHEL_25890), leuA_2 (MHEL_56360).
2. alpha-Isopropylmalate => (2R,3S)-3-Isopropylmalate. alpha-Isopropylmalate <=> 2-Isopropylmaleate + H2O (R03968, EC 4.2.1.33). Catalysed by 3-isopropylmalate/(R)-2-methylmalate dehydratase large subunit: leuC (MHEL_42640); 3-isopropylmalate/(R)-2-methylmalate dehydratase small subunit: leuD (MHEL_42650). Then: (2R,3S)-3-Isopropylmalate <=> 2-Isopropylmaleate + H2O (R04001, EC 4.2.1.33). Catalysed by 3-isopropylmalate/(R)-2-methylmalate dehydratase large subunit: leuC; 3-isopropylmalate/(R)-2-methylmalate dehydratase small subunit: leuD.
3. (2R,3S)-3-Isopropylmalate <=> 4-Methyl-2-oxopentanoate. (2R,3S)-3-Isopropylmalate + NAD+ <=> (2S)-2-Isopropyl-3-oxosuccinate + NADH + H+ (R04426, EC 1.1.1.85). Catalysed by 3-isopropylmalate dehydrogenase: leuB (MHEL_42470). Then: 4-Methyl-2-oxopentanoate + CO2 <=> (2S)-2-Isopropyl-3-oxosuccinate (R01652). Non-enzymatic.

## Pyruvate oxidation, pyruvate => acetyl-CoA (module M00307, complete in this genome)
1. Pyruvate + Thiamin diphosphate => 2-(alpha-Hydroxyethyl)thiamine diphosphate. Pyruvate + Thiamin diphosphate <=> 2-(alpha-Hydroxyethyl)thiamine diphosphate + CO2 (R00014, EC 1.2.4.1, 2.2.1.6). Catalysed by pyruvate dehydrogenase E1 component: aceE (MHEL_60210); acetolactate synthase I/II/III large subunit: MHEL_11390, ilvX, MHEL_38640, ilvB, MHEL_53970, alsS; acetolactate synthase I/III small subunit: ilvH.
2. 2-(alpha-Hydroxyethyl)thiamine diphosphate + Enzyme N6-(lipoyl)lysine <=> [Dihydrolipoyllysine-residue acetyltransferase] S-acetyldihydrolipoyllysine + Thiamin diphosphate (R03270, EC 1.2.4.1). Catalysed by pyruvate dehydrogenase E1 component: aceE.
3. [Dihydrolipoyllysine-residue acetyltransferase] S-acetyldihydrolipoyllysine => Acetyl-CoA + Enzyme N6-(dihydrolipoyl)lysine. Acetyl-CoA + Enzyme N6-(dihydrolipoyl)lysine <=> CoA + [Dihydrolipoyllysine-residue acetyltransferase] S-acetyldihydrolipoyllysine (R02569, EC 2.3.1.12). Catalysed by pyruvate dehydrogenase E2 component (dihydrolipoyllysine-residue acetyltransferase): MHEL_37550, sucB (MHEL_59000).
  Alternative to steps 1-3: Pyruvate <=> Acetyl-CoA. Pyruvate + CoA + NAD+ <=> Acetyl-CoA + CO2 + NADH + H+ (R00209, EC 1.2.1.104). Catalysed by pyruvate dehydrogenase E1 component: aceE; dihydrolipoyl dehydrogenase: lpdA, pdhD; pyruvate dehydrogenase E2 component (dihydrolipoyllysine-residue acetyltransferase): MHEL_37550, sucB. Alternatively: 2 Reduced ferredoxin + Acetyl-CoA + CO2 + 2 H+ <=> 2 Oxidized ferredoxin + Pyruvate + CoA (R01196, EC 1.2.7.1, 1.2.7.11). Catalysed by 2-oxoglutarate/2-oxoacid ferredoxin oxidoreductase subunit alpha: MHEL_02180; 2-oxoglutarate/2-oxoacid ferredoxin oxidoreductase subunit beta: orB; pyruvate-ferredoxin/flavodoxin oxidoreductase: nifJ-1 (MHEL_40660). Alternatively: Pyruvate + CoA + Oxidized flavodoxin <=> Acetyl-CoA + CO2 + Reduced flavodoxin (R10866, EC 1.2.8.1). Catalysed by pyruvate-ferredoxin/flavodoxin oxidoreductase: nifJ-1.
4. Enzyme N6-(dihydrolipoyl)lysine <=> Enzyme N6-(lipoyl)lysine. Reaction R07618 (lpdA, pdhD), as in step 6 of module M00009.

## dTDP-L-Rha biosynthesis, Glc-1P => dTDP-L-Rha (module M00793, complete in this genome)
1. D-Glucose 1-phosphate <=> dTDP-glucose. dTTP + D-Glucose 1-phosphate <=> Diphosphate + dTDP-glucose (R02328, EC 2.7.7.24). Catalysed by glucose-1-phosphate thymidylyltransferase: MHEL_07110, rmlA (MHEL_17220).
2. dTDP-glucose <=> dTDP-4-oxo-6-deoxy-D-glucose. dTDP-glucose <=> dTDP-4-oxo-6-deoxy-D-glucose + H2O (R06513, EC 4.2.1.46). Catalysed by dTDP-glucose 4,6-dehydratase: rmlB1 (MHEL_07100), rmlB (MHEL_33690).
3. dTDP-4-oxo-6-deoxy-D-glucose <=> dTDP-4-dehydro-beta-L-rhamnose (R06514, EC 5.1.3.13). Catalysed by dTDP-4-dehydrorhamnose 3,5-epimerase: rfbC (MHEL_35970); dTDP-4-dehydrorhamnose 3,5-epimerase/reductase: MHEL_07090.
4. dTDP-4-dehydro-beta-L-rhamnose <=> dTDP-L-rhamnose. dTDP-L-rhamnose + NADP+ <=> dTDP-4-dehydro-beta-L-rhamnose + NADPH + H+ (R02777, EC 1.1.1.133). Catalysed by dTDP-4-dehydrorhamnose reductase: rmlD (MHEL_36190); dTDP-4-dehydrorhamnose 3,5-epimerase/reductase: MHEL_07090.

## Glycogen biosynthesis, glucose-1P => glycogen/starch (module M00854, complete in this genome)
1. D-Glucose 1-phosphate <=> UDP-glucose. Reaction R00289 (MHEL_01970, galU), as in step 3 of module M00549.
2. UDP-glucose <=> Amylose. UDP-glucose + Amylose <=> UDP + Amylose (R00292, EC 2.4.1.11). Catalysed by glycogen synthase: MHEL_41940.
3. From the substrate of step 1: D-Glucose 1-phosphate <=> ADP-glucose. ATP + D-Glucose 1-phosphate <=> Diphosphate + ADP-glucose (R00948, EC 2.7.7.27). Catalysed by glucose-1-phosphate adenylyltransferase: glgC (MHEL_08370).
4. ADP-glucose <=> Amylose. Reaction R02421. No gene is listed for this step.
5. Amylose <=> Starch (R02110, EC 2.4.1.18). Catalysed by 1,4-alpha-glucan branching enzyme: glgB (MHEL_06310); 1,4-alpha-glucan branching enzyme: MHEL_41950.

## Lipoic acid biosynthesis, plants and bacteria, octanoyl-ACP => dihydrolipoyl-E2/H (module M00881, complete in this genome)
1. Octanoyl-[acp] <=> [Lipoyl-carrier protein E2]-N6-octanoyl-L-lysine. Octanoyl-[acp] + Lipoyl-carrier protein E2 <=> [Lipoyl-carrier protein E2]-N6-octanoyl-L-lysine + Acyl-carrier protein (R12427, EC 2.3.1.181). Catalysed by lipoyl(octanoyl) transferase: lipB (MHEL_59020).
2. [Lipoyl-carrier protein E2]-N6-octanoyl-L-lysine <=> Enzyme N6-(dihydrolipoyl)lysine. [Lipoyl-carrier protein E2]-N6-octanoyl-L-lysine + [Fe-S] cluster scaffold protein carrying a [4Fe-4S]2+ cluster + 2 S-Adenosyl-L-methionine + 2 Reduced [2Fe-2S] ferredoxin + 8 H+ <=> Enzyme N6-(dihydrolipoyl)lysine + [Fe-S] cluster scaffold protein + 2 Hydrogen sulfide + 4 Fe2+ + 2 L-Methionine + 2 5'-Deoxyadenosine + 2 Oxidized [2Fe-2S] ferredoxin (R12423, EC 2.8.1.8). Catalysed by lipoyl synthase: lipA (MHEL_59030).
3. From the substrate of step 1: Octanoyl-[acp] <=> [Glycine cleavage system H]-N6-octanoyl-L-lysine. Octanoyl-[acp] + Glycine cleavage system H <=> [Glycine cleavage system H]-N6-octanoyl-L-lysine + Acyl-carrier protein (R12428, EC 2.3.1.181). Catalysed by lipoyl(octanoyl) transferase: lipB.
4. [Glycine cleavage system H]-N6-octanoyl-L-lysine <=> Dihydrolipoylprotein. [Glycine cleavage system H]-N6-octanoyl-L-lysine + [Fe-S] cluster scaffold protein carrying a [4Fe-4S]2+ cluster + 2 S-Adenosyl-L-methionine + 2 Reduced [2Fe-2S] ferredoxin + 8 H+ <=> Dihydrolipoylprotein + [Fe-S] cluster scaffold protein + 2 Hydrogen sulfide + 4 Fe2+ + 2 L-Methionine + 2 5'-Deoxyadenosine + 2 Oxidized [2Fe-2S] ferredoxin (R12424, EC 2.8.1.8). Catalysed by lipoyl synthase: lipA.
